One subsystem of cdm-no_metals_controlContext_Model (extrevaro/e-merlin), a genome-scale metabolic model of Pseudomonas putida KT2440: 7 reactions and 5 genes.
The model file names no subsystems; reactions are grouped by the subsystem or pathway that their identifiers have in BiGG, VMH, KEGG or MetaCyc, so a group may be only a fragment of its pathway.

1. Glycogen synthase  ADPGlc   4 units
   4 ADPglucose C16H23N5O15P2 → 4 ADP C10H12N5O10P2 + 4 H+ + Glycogen 4 units linear glucan  (cytosol)
   Genes: PP_4050

2. 1 4 alpha glucan branching enzyme  glyg4n   bglyg4n
   Glycogen 4 units linear glucan → Branching glycogen 4 units  (cytosol)
   Genes: PP_4058

3. Glycogen phosphorylase  4 units
   Branching glycogen 4 units + 4 Phosphate → 4 D-Glucose 1-phosphate  (cytosol)
   Genes: PP_5041

4. Glycogen debranching enzyme  bglyg4n   glyg4n
   Branching glycogen 4 units → Glycogen 4 units linear glucan  (cytosol)
   Genes: PP_4055

5. Glycogen phosphorylase  4 units
   Glycogen 4 units linear glucan + 4 Phosphate → 4 D-Glucose 1-phosphate  (cytosol)
   Genes: PP_5041

6. Isoamylase
   Branching glycogen 4 units + H2O → Maltotetraose  (cytosol)
   Genes: PP_4055

7. Maltosyltransferase  4 units specific
   2 Alpha-maltose 1-phosphate → Glycogen 4 units linear glucan + 2 Phosphate  (cytosol)
   Genes: PP_4060

Genes: PP_4058, PP_5041, PP_4050, PP_4055, PP_4060

Subsystem: Starch and sucrose metabolism